RECON1 (zakandrewking/Theseus): Thiamine Metabolism
Organism: Homo sapiens
6 reactions and 2 genes.

reaction | equation | compartment | EC | gene rule | PMID
thiamin pyrophosphatase, mitochondrial | H2O + Thiamine diphosphate → H+ + Phosphate + Thiamin monophosphate | mitochondrion | 3.6.1, 3.6.1.-, 3.6.1.15 | - | -
thiamin pyrophosphatase | H2O + Thiamine diphosphate → H+ + Phosphate + Thiamin monophosphate | cytosol | 3.6.1, 3.6.1.-, 3.6.1.15 | - | -
thiamin phosphatase | H2O + Thiamin monophosphate → Phosphate + Thiamin | cytosol | 3.1.3.2 | - | -
thiamine diphosphokinase | ATP + Thiamin → AMP + H+ + Thiamine diphosphate | cytosol | 2.7.6.2 | TPK1 | -
thiamine-diphosphate kinase | ATP + Thiamine diphosphate → ADP + Thiamin triphosphate | cytosol | 2.7.4.15, 2.7.6.2 | - | -
thiamine-triphosphatase | H2O + Thiamin triphosphate → H+ + Phosphate + Thiamine diphosphate | cytosol | 3.6.1.28 | THTPA | -

Genes: THTPA, TPK1